Path2Models BMID000000141784: Chloroalkane and chloroalkene degradation
Organism: Legionella pneumophila subsp. pneumophila ATCC 43290
5 reactions and 2 genes.
The model assigns no subsystems; reactions are grouped by the KEGG pathway of their KEGG reaction, so a group may be only a fragment of its pathway. Arrows are two-way because the pipeline did not curate directions.

1. trans-3-Chloro-2-propene-1-ol:NAD+ oxidoreductase, EC 1.1.1.1
   H(+) + NADH(2-) + trans-3-Chloroallyl aldehyde <-> 3-chloroprop-2-en-1-ol + NAD(+)  (intracellular)
   Genes: lp12_2484
   KEGG R05233

2. cis-3-chloro-2-propene-1-ol:NAD+ oxidoreductase, EC 1.1.1.1
   H(+) + NADH(2-) + cis-3-Chloroallyl aldehyde <-> cis-3-chloroprop-2-en-1-ol + NAD(+)  (intracellular)
   Genes: lp12_2484
   KEGG R05234

3. Chloroacetaldehyde:NAD+ oxidoreductase, EC 1.2.1.-, 1.2.1.3
   2 H(+) + NADH(2-) + chloroacetate <-> chloroacetaldehyde + H2O + NAD(+)  (intracellular)
   Genes: lp12_1289
   KEGG R05286

4. R05237, EC 1.2.1.3
   H2O + trans-3-Chloroallyl aldehyde <-> 2 H(+) + 3-chloroacrylate  (intracellular)
   Genes: lp12_1289
   KEGG R05237

5. R05238, EC 1.2.1.3
   H2O + cis-3-Chloroallyl aldehyde <-> 2 H(+) + cis-3-Chloroacrylic acid  (intracellular)
   Genes: lp12_1289
   KEGG R05238